One subsystem of ecoli_k12 (kshitijtandon/fisabio-gapseq-workshop), a genome-scale metabolic model of an organism or community that the file does not name: 7 reactions and 3 genes.

1. ATP:L-xylulose 1-phosphotransferase, EC 2.7.1.5
   ATP + L-Lyxulose => H+ + ADP + L-Xylulose 1-phosphate  (cytosol)
   Genes: NP_418340.1

2. L-xylulose 1-phosphate glycolaldehyde-lyase (glycerone-phosphate-forming), EC 4.1.2.19
   L-Xylulose 1-phosphate <=> Glycerone-phosphate + Glycolaldehyde  (cytosol)
   Genes: NP_418338.1

3. L-Rhamnulose-1-phosphate lactaldehyde-lyase, EC 4.1.2.19
   L-Rhamnulose 1-phosphate <=> Glycerone-phosphate + L-Lactaldehyde  (cytosol)
   Genes: NP_418338.1

4. L-Rhamnose ketol-isomerase, EC 5.3.1.14
   L-Rhamnose <=> L-Rhamnulose  (cytosol)
   Genes: YP_026276.1

5. ATP:L-rhamnulose 1-phosphotransferase, EC 2.7.1.5
   ATP + L-Rhamnulose => H+ + ADP + L-Rhamnulose 1-phosphate  (cytosol)
   Genes: NP_418340.1

6. L-Rhamnose ketol-isomerase, EC 5.3.1.14
   beta-L-Rhamnose <=> L-Rhamnulose  (cytosol)
   Genes: YP_026276.1

7. L-Rhamnose ketol-isomerase, EC 5.3.1.14
   alpha-L-Rhamnose <=> L-Rhamnulose  (cytosol)
   Genes: YP_026276.1

Subsystem: L-rhamnose degradation I